Pathway: Microbial metabolism in diverse environments - Pseudazoarcus pumilus (part 2 of 2)
KEGG pathway atw01120
Organism: Pseudazoarcus pumilus (Prokaryotes > Bacteria > Betaproteobacteria > Pseudazoarcus)
Genes are placed on KEGG's reference pathway by orthology. The organism may not use every step.

Further reactions
- Glycolate <=> Glyoxylate. Glycolate + Acceptor <=> Glyoxylate + Reduced acceptor (R00476, EC 1.1.99.14). Catalysed by glycolate dehydrogenase FAD-linked subunit: C0099_12055; glycolate dehydrogenase FAD-binding subunit: C0099_12050; glycolate dehydrogenase iron-sulfur subunit: C0099_12045.
- Glycolate <=> Glyoxylate. Glycolate + NAD+ <=> Glyoxylate + NADH + H+ (R00717, EC 1.1.1.29). Catalysed by glycerate dehydrogenase: C0099_03230.
- (S)-Malate <=> Glyoxylate. (S)-Malate + CoA <=> Acetyl-CoA + H2O + Glyoxylate (R00472, EC 2.3.3.9). Catalysed by malate synthase: C0099_11230.
- Pyruvate <=> Phosphoenolpyruvate. ATP + Pyruvate <=> ADP + Phosphoenolpyruvate (R00200, EC 2.7.1.40). Catalysed by pyruvate kinase: pyk (C0099_01775).
- Pyruvate <=> Acetyl-CoA. Pyruvate + CoA + NAD+ <=> Acetyl-CoA + CO2 + NADH + H+ (R00209, EC 1.2.1.104). Catalysed by pyruvate dehydrogenase E1 component: aceE (C0099_06550), C0099_08465; dihydrolipoyl dehydrogenase: lpdA (C0099_06540), lpdA (C0099_09365); pyruvate dehydrogenase E2 component (dihydrolipoyllysine-residue acetyltransferase): aceF (C0099_06545).
- Succinate semialdehyde <=> Succinate. Succinate semialdehyde + NAD+ + H2O <=> Succinate + NADH + H+ (R00713, EC 1.2.1.16). Catalysed by succinate-semialdehyde dehydrogenase / glutarate-semialdehyde dehydrogenase: gabD, C0099_14085.
- Succinate semialdehyde <=> Succinate. Succinate semialdehyde + NADP+ + H2O <=> Succinate + NADPH + H+ (R00714, EC 1.2.1.16, 1.2.1.79). Catalysed by succinate-semialdehyde dehydrogenase / glutarate-semialdehyde dehydrogenase: gabD, C0099_14085.
- L-Glutamate <=> L-Glutamine. 2 L-Glutamate + NADP+ <=> L-Glutamine + 2-Oxoglutarate + NADPH + H+ (R00114, EC 1.4.1.13). Catalysed by glutamate synthase (NADPH) large chain: C0099_00720; glutamate synthase (NADPH) small chain: gltD.
- L-Glutamate <=> 2-Oxoglutarate. L-Glutamate + NAD+ + H2O <=> 2-Oxoglutarate + Ammonia + NADH + H+ (R00243, EC 1.4.1.2). Catalysed by glutamate dehydrogenase: C0099_02100.
- 2-Oxoglutarate <=> Succinyl-CoA. 2-Oxoglutarate + CoA + NAD+ <=> Succinyl-CoA + CO2 + NADH + H+ (R08549, EC 1.2.1.105). Catalysed by 2-oxoglutarate dehydrogenase E1 component: sucA (C0099_09375); dihydrolipoyl dehydrogenase: lpdA; 2-oxoglutarate dehydrogenase E2 component (dihydrolipoamide succinyltransferase): C0099_09370.
- L-Glutamate <=> L-Glutamyl-tRNA(Glu). tRNA(Glu) + L-Glutamate + ATP <=> L-Glutamyl-tRNA(Glu) + Diphosphate + AMP (R05578, EC 6.1.1.17). Catalysed by glutamyl-tRNA synthetase: C0099_08925.
- L-Glutamyl-tRNA(Glu) <=> (S)-4-Amino-5-oxopentanoate. L-Glutamyl-tRNA(Glu) + NADPH + H+ <=> (S)-4-Amino-5-oxopentanoate + tRNA(Glu) + NADP+ (R04109, EC 1.2.1.70). Catalysed by glutamyl-tRNA reductase: C0099_03915.
- (S)-4-Amino-5-oxopentanoate <=> 5-Aminolevulinate. 5-Aminolevulinate <=> (S)-4-Amino-5-oxopentanoate (R02272, EC 5.4.3.8). Catalysed by glutamate-1-semialdehyde 2,1-aminomutase: hemL (C0099_02735).
- 5-Aminolevulinate <=> Porphobilinogen. 2 5-Aminolevulinate <=> Porphobilinogen + 2 H2O (R00036, EC 4.2.1.24). Catalysed by porphobilinogen synthase: C0099_04270.
- Porphobilinogen <=> Hydroxymethylbilane. 4 Porphobilinogen + H2O <=> Hydroxymethylbilane + 4 Ammonia (R00084, EC 2.5.1.61). Catalysed by hydroxymethylbilane synthase: C0099_03975.
- Hydroxymethylbilane <=> Uroporphyrinogen III. Hydroxymethylbilane <=> Uroporphyrinogen III + H2O (R03165, EC 4.2.1.75). Catalysed by uroporphyrinogen-III synthase: C0099_03980.
- Uroporphyrinogen III <=> Precorrin 2. 2 S-Adenosyl-L-methionine + Uroporphyrinogen III <=> 2 S-Adenosyl-L-homocysteine + Precorrin 2 (R03194, EC 2.1.1.107). Catalysed by uroporphyrin-III C-methyltransferase: cobA (C0099_03575); uroporphyrin-III C-methyltransferase: C0099_03985.
- Isocitrate <=> Glyoxylate. Isocitrate <=> Succinate + Glyoxylate (R00479, EC 4.1.3.1). Catalysed by isocitrate/methylisocitrate lyase: C0099_05620.
- 3-Phospho-D-glycerate <=> 3-Phosphonooxypyruvate. 3-Phospho-D-glycerate + NAD+ <=> 3-Phosphonooxypyruvate + NADH + H+ (R01513, EC 1.1.1.95). Catalysed by D-3-phosphoglycerate dehydrogenase / 2-oxoglutarate reductase: C0099_01365.
- D-Fructose 6-phosphate <=> D-Fructose 1,6-bisphosphate. Diphosphate + D-Fructose 6-phosphate <=> Orthophosphate + D-Fructose 1,6-bisphosphate (R00764, EC 2.7.1.90). Catalysed by ATP-dependent phosphofructokinase / diphosphate-dependent phosphofructokinase: C0099_05345.
- D-Ribose 5-phosphate <=> 5-Phospho-alpha-D-ribose 1-diphosphate. ATP + D-Ribose 5-phosphate <=> AMP + 5-Phospho-alpha-D-ribose 1-diphosphate (R01049, EC 2.7.6.1). Catalysed by ribose-phosphate pyrophosphokinase: C0099_04790, C0099_13460.
- D-Lysine <=> 6-Amino-2-oxohexanoate. D-Lysine + 2-Oxo acid <=> 6-Amino-2-oxohexanoate + D-Amino acid (R02851, EC 2.6.1.21). Catalysed by D-alanine transaminase: C0099_15215.
- L-Serine <=> O-Acetyl-L-serine. L-Serine + Acetyl-CoA <=> O-Acetyl-L-serine + CoA (R00586, EC 2.3.1.30). Catalysed by serine O-acetyltransferase: cysE (C0099_07820).
- L-Serine <=> 5,10-Methylenetetrahydromethanopterin. L-Serine + 5,6,7,8-Tetrahydromethanopterin <=> 5,10-Methylenetetrahydromethanopterin + Glycine + H2O (R09099, EC 2.1.2.1). Catalysed by glycine hydroxymethyltransferase: glyA.
- 2-Phospho-D-glycerate <=> 3-Phospho-D-glycerate (R01518, EC 5.4.2.11). Catalysed by 2,3-bisphosphoglycerate-dependent phosphoglycerate mutase: C0099_04325; 2,3-bisphosphoglycerate-dependent phosphoglycerate mutase: C0099_06845.
- alpha-D-Glucose 6-phosphate <=> beta-D-Fructose 6-phosphate (R02740, EC 5.3.1.9). Catalysed by glucose-6-phosphate isomerase: C0099_11375.
- 3-Fumarylpyruvate <=> Fumarate + Pyruvate. 3-Fumarylpyruvate + H2O <=> Fumarate + Pyruvate (R01085, EC 3.7.1.20). Catalysed by fumarylpyruvate hydrolase: C0099_11225.
- 4-Hydroxybenzoate <=> Phenol. 4-Hydroxybenzoate <=> Phenol + CO2 (R01238, EC 4.1.1.61). Catalysed by flavin prenyltransferase: C0099_00925, C0099_09910.
- Formate <=> CO2. Formate + NAD+ <=> H+ + CO2 + NADH (R00519, EC 1.17.1.9). Catalysed by formate dehydrogenase major subunit: C0099_01805, C0099_14830, C0099_15480; formate dehydrogenase iron-sulfur subunit: C0099_14835, C0099_15475; formate dehydrogenase subunit delta: C0099_14815, C0099_14820; formate dehydrogenase subunit gamma: C0099_14840, C0099_15465; formate dehydrogenase beta subunit: C0099_01800.
- S-(Hydroxymethyl)glutathione <=> S-Formylglutathione. S-(Hydroxymethyl)glutathione + NAD+ <=> S-Formylglutathione + NADH + H+ (R06983, EC 1.1.1.284). Catalysed by S-(hydroxymethyl)glutathione dehydrogenase / alcohol dehydrogenase: C0099_09585.
- S-Formylglutathione <=> Formate. S-Formylglutathione + H2O <=> Formate + Glutathione (R00527, EC 3.1.2.12). Catalysed by S-formylglutathione hydrolase: fghA (C0099_09590).
- D-Gluconic acid <=> 2-Keto-D-gluconic acid. D-Gluconic acid + NADP+ <=> 2-Keto-D-gluconic acid + NADPH + H+ (R01739, EC 1.1.1.215). Catalysed by glyoxylate/hydroxypyruvate/2-ketogluconate reductase: C0099_10910.
- L-Aspartate 4-semialdehyde <=> (2S,4S)-4-Hydroxy-2,3,4,5-tetrahydrodipicolinate. L-Aspartate 4-semialdehyde + Pyruvate <=> (2S,4S)-4-Hydroxy-2,3,4,5-tetrahydrodipicolinate + H2O (R10147, EC 4.3.3.7). Catalysed by 4-hydroxy-tetrahydrodipicolinate synthase: C0099_11925.
- 3-Hydroxypimeloyl-CoA <=> 3-Oxopimeloyl-CoA. 3-Hydroxypimeloyl-CoA + NAD+ <=> 3-Oxopimeloyl-CoA + NADH + H+ (R05305, EC 1.1.1.35). Catalysed by 3-hydroxyacyl-CoA dehydrogenase / enoyl-CoA hydratase / 3-hydroxybutyryl-CoA epimerase: C0099_02015; 3-hydroxyacyl-CoA dehydrogenase: C0099_02025.
- (S)-Allantoin <=> Allantoate. (S)-Allantoin + H2O <=> Allantoate (R02425, EC 3.5.2.5). Catalysed by allantoinase: C0099_01620.
- Allantoate <=> (S)-Ureidoglycolate + Urea. Allantoate + H2O <=> (S)-Ureidoglycolate + Urea (R02422, EC 3.5.3.4). Catalysed by allantoicase: alc (C0099_01625).
- Urea <=> HCO3- + Ammonia. Urea + 2 H2O <=> HCO3- + 2 Ammonia (R13420, EC 3.5.1.5). Catalysed by urease subunit alpha: ureC (C0099_00345); urease subunit beta: C0099_00340; urease subunit gamma: C0099_00335.
- Ammonia <=> L-Glutamine. ATP + L-Glutamate + Ammonia <=> ADP + Orthophosphate + L-Glutamine (R00253, EC 6.3.1.2). Catalysed by glutamine synthetase: glnA (C0099_04735).
- (S)-Allantoin <=> (R)(-)-Allantoin (R03925, EC 5.1.99.3). Catalysed by allantoin racemase: C0099_01670, C0099_14865.
- Sulfate <=> Adenylyl sulfate. ADP + Sulfate <=> Orthophosphate + Adenylyl sulfate (R00530, EC 2.7.7.5). Catalysed by sulfate adenylyltransferase (ADP) / ATP adenylyltransferase: C0099_11340.
- 3'-Phosphoadenylyl sulfate <=> Adenylyl sulfate. 3'-Phosphoadenylyl sulfate + H2O <=> Adenylyl sulfate + Orthophosphate (R00508, EC 3.1.3.7). Catalysed by 3'(2'), 5'-bisphosphate nucleotidase: cysQ (C0099_04365).
- O-Succinyl-L-homoserine + Hydrogen sulfide <=> L-Homocysteine + Succinate (R01288, EC 2.5.1.-). Catalysed by O-succinylhomoserine sulfhydrylase: C0099_07235.
- Hydrogen sulfide <=> Polysulfide. n Hydrogen sulfide + n Quinone <=> Polysulfide + n Hydroquinone (R10152, EC 1.8.5.4). Catalysed by sulfide:quinone oxidoreductase: C0099_09790.
- Thiosulfate <=> Sulfite. Thiosulfate + Cyanide ion <=> Sulfite + Thiocyanate (R01931, EC 2.8.1.1). Catalysed by thiosulfate/3-mercaptopyruvate sulfurtransferase: C0099_12135.
- D-Glucose 1-phosphate <=> UDP-glucose. UTP + D-Glucose 1-phosphate <=> Diphosphate + UDP-glucose (R00289, EC 2.7.7.9). Catalysed by UTP--glucose-1-phosphate uridylyltransferase: galU (C0099_07910).
- UDP-glucose <=> UDP-glucuronate. UDP-glucose + H2O + 2 NAD+ <=> UDP-glucuronate + 2 NADH + 2 H+ (R00286, EC 1.1.1.22). Catalysed by UDPglucose 6-dehydrogenase: C0099_04385.
- O-Phospho-L-serine <=> L-Serine. O-Phospho-L-serine + H2O <=> L-Serine + Orthophosphate (R00582, EC 3.1.3.3). Catalysed by phosphoserine phosphatase: serB (C0099_08095); phosphoserine / homoserine phosphotransferase: C0099_14505.
- Ethanol <=> Acetaldehyde. Ethanol + NADP+ <=> Acetaldehyde + NADPH + H+ (R00746, EC 1.1.1.2). Catalysed by alcohol/geraniol dehydrogenase (NADP+): C0099_14640.
- Ethanol <=> Acetaldehyde. Ethanol + NAD+ <=> Acetaldehyde + NADH + H+ (R00754, EC 1.1.1.1). Catalysed by S-(hydroxymethyl)glutathione dehydrogenase / alcohol dehydrogenase: C0099_09585.
- D-Fructose 1-phosphate <=> Glycerone phosphate. D-Fructose 1-phosphate <=> Glycerone phosphate + D-Glyceraldehyde (R02568, EC 4.1.2.13). Catalysed by fructose-bisphosphate aldolase, class II: C0099_04195.
- D-Glucose 1-phosphate <=> alpha-D-Glucose 6-phosphate (R00959, EC 5.4.2.2). Catalysed by phosphomannomutase / phosphoglucomutase: C0099_06915.
- Benzoyl phosphate <=> Benzoate. Benzoyl phosphate + H2O <=> Benzoate + Orthophosphate (R01421, EC 3.6.1.7). Catalysed by acylphosphatase: C0099_04585.
- Pyridoxamine <=> Pyridoxal. Pyridoxamine + H2O + Oxygen <=> Pyridoxal + Ammonia + Hydrogen peroxide (R01710, EC 1.4.3.5). Catalysed by pyridoxamine 5'-phosphate oxidase: pdxH (C0099_14400).
- Pyridoxine <=> Pyridoxal. Pyridoxine + Oxygen <=> Pyridoxal + Hydrogen peroxide (R01711, EC 1.4.3.5). Catalysed by pyridoxamine 5'-phosphate oxidase: pdxH.
- L-Homoserine <=> O-Phospho-L-homoserine. ATP + L-Homoserine <=> ADP + O-Phospho-L-homoserine (R01771, EC 2.7.1.39). Catalysed by phosphoserine / homoserine phosphotransferase: C0099_14505; homoserine kinase type II: C0099_13010.
- O-Phospho-L-homoserine <=> L-Threonine. O-Phospho-L-homoserine + H2O <=> L-Threonine + Orthophosphate (R01466, EC 4.2.3.1). Catalysed by threonine synthase: C0099_09005.
- L-Threonine <=> Glycine. L-Threonine <=> Glycine + Acetaldehyde (R00751, EC 4.1.2.48). Catalysed by threonine aldolase: C0099_14695.
- L-Homoserine <=> L-Aspartate 4-semialdehyde. L-Homoserine + NAD+ <=> L-Aspartate 4-semialdehyde + NADH + H+ (R01773, EC 1.1.1.3). Catalysed by homoserine dehydrogenase: C0099_09020.
- L-Homoserine <=> L-Aspartate 4-semialdehyde. L-Homoserine + NADP+ <=> L-Aspartate 4-semialdehyde + NADPH + H+ (R01775, EC 1.1.1.3). Catalysed by homoserine dehydrogenase: C0099_09020.
- L-Homoserine <=> O-Succinyl-L-homoserine. Succinyl-CoA + L-Homoserine <=> CoA + O-Succinyl-L-homoserine (R01777, EC 2.3.1.46). Catalysed by homoserine O-acetyltransferase/O-succinyltransferase: C0099_15695.
- 2,4-Diketo-3-deoxy-L-fuconate <=> (S)-Lactate. 2,4-Diketo-3-deoxy-L-fuconate + H2O <=> (S)-Lactate + Pyruvate (R10691, EC 3.7.1.26). Catalysed by 2,4-didehydro-3-deoxy-L-rhamnonate hydrolase: C0099_01360.
- N-Succinyl-LL-2,6-diaminoheptanedioate <=> LL-2,6-Diaminoheptanedioate. N-Succinyl-LL-2,6-diaminoheptanedioate + H2O <=> Succinate + LL-2,6-Diaminoheptanedioate (R02734, EC 3.5.1.18). Catalysed by succinyl-diaminopimelate desuccinylase: C0099_07875.
- LL-2,6-Diaminoheptanedioate <=> meso-2,6-Diaminoheptanedioate (R02735, EC 5.1.1.7). Catalysed by diaminopimelate epimerase: C0099_02525.
- meso-2,6-Diaminoheptanedioate <=> L-Lysine. meso-2,6-Diaminoheptanedioate <=> L-Lysine + CO2 (R00451, EC 4.1.1.20). Catalysed by diaminopimelate decarboxylase: lysA (C0099_00660), C0099_04350.
- L-Fuculose 1-phosphate <=> (S)-Lactaldehyde + Glycerone phosphate. L-Fuculose 1-phosphate <=> Glycerone phosphate + (S)-Lactaldehyde (R02262, EC 4.1.2.17). Catalysed by L-fuculose-phosphate aldolase: C0099_02305.
- 2-Carboxy-2,5-dihydro-5-oxofuran-2-acetate <=> 2-Oxo-2,3-dihydrofuran-5-acetate. 2-Carboxy-2,5-dihydro-5-oxofuran-2-acetate <=> 2-Oxo-2,3-dihydrofuran-5-acetate + CO2 (R03470, EC 4.1.1.44). Catalysed by 4-carboxymuconolactone decarboxylase: C0099_01710.
- Geraniol <=> Geranial. Geraniol + NADP+ <=> Geranial + NADPH + H+ (R03581, EC 1.1.1.183). Catalysed by alcohol/geraniol dehydrogenase (NADP+): C0099_14640.
- 3-Hydroxy-3-(4-methylpent-3-en-1-yl)glutaryl-CoA <=> 7-Methyl-3-oxo-6-octenoyl-CoA. 3-Hydroxy-3-(4-methylpent-3-en-1-yl)glutaryl-CoA <=> 7-Methyl-3-oxo-6-octenoyl-CoA + Acetate (R08090, EC 4.1.3.4). Catalysed by hydroxymethylglutaryl-CoA lyase: C0099_02140.
- (2E)-5-Methylhexa-2,4-dienoyl-CoA <=> 3-Hydroxy-5-methylhex-4-enoyl-CoA. (2E)-5-Methylhexa-2,4-dienoyl-CoA + H2O <=> 3-Hydroxy-5-methylhex-4-enoyl-CoA (R08093, EC 4.2.1.17). Catalysed by enoyl-CoA hydratase: C0099_05915; 3-hydroxyacyl-CoA dehydrogenase / enoyl-CoA hydratase / 3-hydroxybutyryl-CoA epimerase: C0099_02015.
- 3-Hydroxy-5-methylhex-4-enoyl-CoA <=> 5-Methyl-3-oxo-4-hexenoyl-CoA. 3-Hydroxy-5-methylhex-4-enoyl-CoA + NAD+ <=> 5-Methyl-3-oxo-4-hexenoyl-CoA + NADH + H+ (R08094, EC 1.1.1.35). Catalysed by 3-hydroxyacyl-CoA dehydrogenase / enoyl-CoA hydratase / 3-hydroxybutyryl-CoA epimerase: C0099_02015.
- O-Phospho-L-serine <=> 3-Phosphonooxypyruvate. O-Phospho-L-serine + 2-Oxoglutarate <=> 3-Phosphonooxypyruvate + L-Glutamate (R04173, EC 2.6.1.52). Catalysed by phosphoserine aminotransferase: C0099_06300.
- 2,3,4,5-Tetrahydrodipicolinate <=> (2S,4S)-4-Hydroxy-2,3,4,5-tetrahydrodipicolinate. 2,3,4,5-Tetrahydrodipicolinate + NAD+ + H2O <=> (2S,4S)-4-Hydroxy-2,3,4,5-tetrahydrodipicolinate + NADH + H+ (R04198, EC 1.17.1.8). Catalysed by 4-hydroxy-tetrahydrodipicolinate reductase: C0099_07320.
- 2,3,4,5-Tetrahydrodipicolinate <=> (2S,4S)-4-Hydroxy-2,3,4,5-tetrahydrodipicolinate. 2,3,4,5-Tetrahydrodipicolinate + NADP+ + H2O <=> (2S,4S)-4-Hydroxy-2,3,4,5-tetrahydrodipicolinate + NADPH + H+ (R04199, EC 1.17.1.8). Catalysed by 4-hydroxy-tetrahydrodipicolinate reductase: C0099_07320.
- Protoanemonin <=> cis-Acetylacrylate. Protoanemonin + H2O <=> cis-Acetylacrylate (R05510, EC 3.1.1.45). Catalysed by carboxymethylenebutenolidase: C0099_02220.
- 2,3,4,5-Tetrahydrodipicolinate <=> N-Succinyl-2-L-amino-6-oxoheptanedioate. Succinyl-CoA + 2,3,4,5-Tetrahydrodipicolinate + H2O <=> CoA + N-Succinyl-2-L-amino-6-oxoheptanedioate (R04365, EC 2.3.1.117). Catalysed by 2,3,4,5-tetrahydropyridine-2,6-dicarboxylate N-succinyltransferase: dapD (C0099_07885).
- N-Succinyl-LL-2,6-diaminoheptanedioate <=> N-Succinyl-2-L-amino-6-oxoheptanedioate. N-Succinyl-LL-2,6-diaminoheptanedioate + 2-Oxoglutarate <=> N-Succinyl-2-L-amino-6-oxoheptanedioate + L-Glutamate (R04475, EC 2.6.1.17). Catalysed by acetylornithine/N-succinyldiaminopimelate aminotransferase: C0099_11545; N-succinyldiaminopimelate aminotransferase: C0099_07890.
- cis-4-Carboxymethylenebut-2-en-4-olide <=> 2-Maleylacetate. cis-4-Carboxymethylenebut-2-en-4-olide + H2O <=> 2-Maleylacetate (R03893, EC 3.1.1.45). Catalysed by carboxymethylenebutenolidase: C0099_02220.
- Chloroacetic acid <=> Glycolate. Chloroacetic acid + H2O <=> Glycolate + Hydrochloric acid (R05287, EC 3.8.1.2, 3.8.1.3). Catalysed by 2-haloacid dehalogenase: C0099_13045; haloacetate dehalogenase: C0099_10275.
- trans-3-Chloro-2-propene-1-ol <=> trans-3-Chloroallyl aldehyde. trans-3-Chloro-2-propene-1-ol + NAD+ <=> trans-3-Chloroallyl aldehyde + NADH + H+ (R05233, EC 1.1.1.1). Catalysed by S-(hydroxymethyl)glutathione dehydrogenase / alcohol dehydrogenase: C0099_09585.
- cis-3-Chloro-2-propene-1-ol <=> cis-3-Chloroallyl aldehyde. cis-3-Chloro-2-propene-1-ol + NAD+ <=> cis-3-Chloroallyl aldehyde + NADH + H+ (R05234, EC 1.1.1.1). Catalysed by S-(hydroxymethyl)glutathione dehydrogenase / alcohol dehydrogenase: C0099_09585.
- Lactoyl-CoA <=> (S)-Lactate. Lactoyl-CoA + Acetate <=> (S)-Lactate + Acetyl-CoA (R05508, EC 2.8.3.1). Catalysed by propionate CoA-transferase: C0099_09970.
- cis-2-Chloro-4-carboxymethylenebut-2-en-1,4-olide <=> 2-Chloromaleylacetate. cis-2-Chloro-4-carboxymethylenebut-2-en-1,4-olide + H2O <=> 2-Chloromaleylacetate (R05511, EC 3.1.1.45). Catalysed by carboxymethylenebutenolidase: C0099_02220.
- trans-4-Carboxymethylenebut-2-en-4-olide <=> 2-Maleylacetate. trans-4-Carboxymethylenebut-2-en-4-olide + H2O <=> 2-Maleylacetate (R06838, EC 3.1.1.45). Catalysed by carboxymethylenebutenolidase: C0099_02220.
- 2,5-Dichloro-carboxymethylenebut-2-en-4-olide <=> 2,5-Dichloro-4-oxohex-2-enedioate. 2,5-Dichloro-carboxymethylenebut-2-en-4-olide + H2O <=> 2,5-Dichloro-4-oxohex-2-enedioate (R06835, EC 3.1.1.45). Catalysed by carboxymethylenebutenolidase: C0099_02220.
- 1-Hydroxymethylnaphthalene <=> 1-Naphthaldehyde. 1-Hydroxymethylnaphthalene + NAD+ <=> 1-Naphthaldehyde + NADH + H+ (R06917, EC 1.1.1.1). Catalysed by S-(hydroxymethyl)glutathione dehydrogenase / alcohol dehydrogenase: C0099_09585.
- (2-Naphthyl)methanol <=> 2-Naphthaldehyde. (2-Naphthyl)methanol + NAD+ <=> 2-Naphthaldehyde + NADH + H+ (R06927, EC 1.1.1.1). Catalysed by S-(hydroxymethyl)glutathione dehydrogenase / alcohol dehydrogenase: C0099_09585.
- Trinitrotoluene <=> 4-Hydroxylamino-2,6-dinitrotoluene. Trinitrotoluene + 2 NADPH + 2 H+ <=> 4-Hydroxylamino-2,6-dinitrotoluene + 2 NADP+ + H2O (R08014, EC 1.-.-.-). Catalysed by N-ethylmaleimide reductase: C0099_05735.
- Trinitrotoluene <=> 4-Hydroxylamino-2,6-dinitrotoluene. Trinitrotoluene + 2 NADH + 2 H+ <=> 4-Hydroxylamino-2,6-dinitrotoluene + 2 NAD+ + H2O (R08017, EC 1.-.-.-). Catalysed by N-ethylmaleimide reductase: C0099_05735.
- Trinitrotoluene <=> 2-Hydroxylamino-4,6-dinitrotoluene. Trinitrotoluene + 2 NADH + 2 H+ <=> 2-Hydroxylamino-4,6-dinitrotoluene + 2 NAD+ + H2O (R08042, EC 1.-.-.-). Catalysed by N-ethylmaleimide reductase: C0099_05735.
- Nerol <=> cis-Citral. Nerol + NADP+ <=> cis-Citral + NADPH + H+ (R08083, EC 1.1.1.183). Catalysed by alcohol/geraniol dehydrogenase (NADP+): C0099_14640.
- 5-Fluoromuconolactone <=> 2-Maleylacetate. 5-Fluoromuconolactone + H2O <=> 2-Maleylacetate + Hydrofluoric acid (R08120, EC 3.1.1.45). Catalysed by carboxymethylenebutenolidase: C0099_02220.
- 4-Fluoromuconolactone <=> 2-Maleylacetate. 4-Fluoromuconolactone + H2O <=> 2-Maleylacetate + Hydrofluoric acid (R08121, EC 3.1.1.45). Catalysed by carboxymethylenebutenolidase: C0099_02220.
- 2,3,5-Trichlorodienelactone <=> 2,3,5-Trichloromaleylacetate. 2,3,5-Trichlorodienelactone + H2O <=> 2,3,5-Trichloromaleylacetate (R09136, EC 3.1.1.45). Catalysed by carboxymethylenebutenolidase: C0099_02220.
- 3-Chloro-2-methyldienelactone <=> 3-Chloro-2-methylmaleylacetate. 3-Chloro-2-methyldienelactone + H2O <=> 3-Chloro-2-methylmaleylacetate (R09220, EC 3.1.1.45). Catalysed by carboxymethylenebutenolidase: C0099_02220.
- 2-Chloro-5-methyl-cis-dienelactone <=> 2-Chloro-5-methylmaleylacetate. 2-Chloro-5-methyl-cis-dienelactone + H2O <=> 2-Chloro-5-methylmaleylacetate (R09222, EC 3.1.1.45). Catalysed by carboxymethylenebutenolidase: C0099_02220.
- 2-Furoate <=> 2-Furoyl-CoA. ATP + 2-Furoate + CoA <=> AMP + Diphosphate + 2-Furoyl-CoA (R02986, EC 6.2.1.31). Catalysed by 2-furoate---CoA ligase: C0099_09880.
- 2-Furoyl-CoA <=> S-(5-Hydroxy-2-furoyl)-CoA. 2-Furoyl-CoA + Acceptor + H2O <=> S-(5-Hydroxy-2-furoyl)-CoA + Reduced acceptor (R02987, EC 1.3.99.8). Catalysed by 2-furoyl-CoA dehydrogenase large subunit: C0099_09895; 2-furoyl-CoA dehydrogenase FAD binding subunit: C0099_09890; 2-furoyl-CoA dehydrogenase 2Fe-2S iron sulfur subunit: C0099_09885.
- 2-Oxoglutaryl-CoA <=> 2-Oxoglutarate. 2-Oxoglutaryl-CoA + H2O <=> 2-Oxoglutarate + CoA (R10210). Catalysed by 2-oxoglutaroyl-CoA hydrolase: C0099_09875.
- 2,5-Furandicarboxylate <=> 2-Furoate. 2,5-Furandicarboxylate <=> 2-Furoate + CO2 (R10213). Catalysed by 2,5-furandicarboxylate decarboxylase 1: C0099_09860.
- Oxamate <=> Ammonia + Oxalate. Oxamate + H2O <=> Oxalate + Ammonia (R11617, EC 3.5.1.126). Catalysed by oxamate amidohydrolase: C0099_05055, ggt (C0099_14460).

Other genes on the map
- fdx (C0099_07860): ISC system 2Fe-2S type ferredoxin [K04755]

Modules complete in this genome
- Ectoine biosynthesis, aspartate => ectoine (M00033)
- Pentose phosphate pathway, non-oxidative phase, fructose-6P => ribose-5P (M00007)
- Denitrification, nitrate => nitrogen (M00529)
- Assimilatory nitrate reduction, nitrate => ammonia (M00531)
- Sulfur oxidation, SOX system, thiosulfate => sulfate (M00595)
- Phosphate acetyltransferase-acetate kinase pathway, acetyl-CoA => acetate (M00579)
- CAM (Crassulacean acid metabolism), dark (M00168)
- Sulfide oxidation, sulfide => sulfur (M00985)
